Purine and Pyrimidine Biosynthesis in Lactobacillus delbrueckii subsp bulgaricus ATCC 11842 JCM 1002
Subsystem of EMBL GEMs Lactobacillus delbrueckii subsp bulgaricus ATCC 11842 JCM 1002, a genome-scale metabolic model of Lactobacillus delbrueckii subsp bulgaricus ATCC 11842 JCM 1002. It holds 21 reactions and 21 genes.
The model file names no subsystems; reactions are grouped by the subsystem or pathway that their identifiers have in BiGG, VMH, KEGG or MetaCyc, so a group may be only a fragment of its pathway.

1. Aspartate carbamoyltransferase, EC 2.1.3.2
   L-Aspartate + Carbamoyl phosphate → N-Carbamoyl-L-aspartate + H+ + Phosphate  (cytosol)
   Genes: WP_011544328.1

2. Dihydroorotase, EC 3.5.2.3
   (S)-Dihydroorotate + H2O ⇌ N-Carbamoyl-L-aspartate + H+  (cytosol)
   Genes: WP_003623962.1

3. CTP synthase (glutamine), EC 6.3.4.2
   ATP + L-Glutamine + H2O + UTP → ADP + CTP + L-Glutamate + 2 H+ + Phosphate  (cytosol)
   Genes: WP_011543626.1

4. Dihydoorotic acid dehydrogenase (quinone8)
   (S)-Dihydroorotate + Ubiquinone-8 → Orotate + Ubiquinol-8  (cytosol)

5. Orotate phosphoribosyltransferase, EC 2.4.2.10
   Orotidine 5'-phosphate + Diphosphate ⇌ Orotate + 5-Phospho-alpha-D-ribose 1-diphosphate  (cytosol)
   Genes: WP_003623159.1

6. Glutamine phosphoribosyldiphosphate amidotransferase, EC 2.4.2.14
   L-Glutamine + H2O + 5-Phospho-alpha-D-ribose 1-diphosphate → L-Glutamate + Diphosphate + 5-Phospho-beta-D-ribosylamine  (cytosol)
   Genes: WP_011544053.1

7. Phosphoribosylglycinamide synthase, EC 6.3.4.13
   ATP + Glycine + 5-Phospho-beta-D-ribosylamine ⇌ ADP + N1-(5-Phospho-D-ribosyl)glycinamide + H+ + Phosphate  (cytosol)
   Genes: WP_004560836.1

8. Phosphoribosylglycinamide formyltransferase, EC 2.1.2.2
   10-Formyltetrahydrofolate + N1-(5-Phospho-D-ribosyl)glycinamide ⇌ N2-Formyl-N1-(5-phospho-D-ribosyl)glycinamide + H+ + 5,6,7,8-Tetrahydrofolate  (cytosol)
   Genes: WP_003618420.1 or WP_041806644.1

9. Phosphoribosylaminoimidazolecarboxamide formyltransferase, EC 2.1.2.3
   10-Formyltetrahydrofolate + 5-Amino-1-(5-Phospho-D-ribosyl)imidazole-4-carboxamide ⇌ 5-Formamido-1-(5-phospho-D-ribosyl)imidazole-4-carboxamide + 5,6,7,8-Tetrahydrofolate  (cytosol)
   Genes: WP_003618422.1

10. GAR transformylase-T, EC 2.1.2.-
   ATP + Formate + N1-(5-Phospho-D-ribosyl)glycinamide → ADP + N2-Formyl-N1-(5-phospho-D-ribosyl)glycinamide + H+ + Phosphate  (cytosol)
   Genes: WP_041806644.1

11. Orotidine-5'-phosphate decarboxylase, EC 4.1.1.23
   H+ + Orotidine 5'-phosphate → CO2 + UMP  (cytosol)
   Genes: WP_003620198.1

12. Phosphoribosylaminoimidazole synthase, EC 6.3.3.1
   ATP + 2-(Formamido)-N1-(5-phospho-D-ribosyl)acetamidine → ADP + 5-amino-1-(5-phospho-D-ribosyl)imidazole + 2 H+ + Phosphate  (cytosol)
   Genes: WP_041806791.1

13. Phosphoribosylaminoimidazolesuccinocarboxamide synthase, EC 6.3.2.6
   5-amino-1-(5-phospho-D-ribosyl)imidazole-4-carboxylate + L-Aspartate + ATP → (S)-2-[5-Amino-1-(5-phospho-D-ribosyl)imidazole-4-carboxamido]succinate + ADP + H+ + Phosphate  (cytosol)
   Genes: WP_003615550.1

14. Adenylosuccinate lyase, EC 4.3.2.2
   (S)-2-[5-Amino-1-(5-phospho-D-ribosyl)imidazole-4-carboxamido]succinate ⇌ 5-Amino-1-(5-Phospho-D-ribosyl)imidazole-4-carboxamide + Fumarate  (cytosol)
   Genes: WP_011544054.1

15. Adenylsuccinate lyase, EC 4.3.2.2
   N6-(1,2-Dicarboxyethyl)-AMP ⇌ AMP + Fumarate  (cytosol)
   Genes: WP_011544054.1

16. Adenylosuccinate synthase, EC 6.3.4.4
   L-Aspartate + GTP + IMP → N6-(1,2-Dicarboxyethyl)-AMP + GDP + 2 H+ + Phosphate  (cytosol)
   Genes: WP_003622306.1

17. Guanylate kinase  GMPdATP, EC 2.7.4.8
   DATP + GMP ⇌ DADP + GDP  (cytosol)
   Genes: WP_011544043.1 or WP_011544284.1

18. GMP reductase, EC 1.7.1.7
   GMP + 2 H+ + Nicotinamide adenine dinucleotide phosphate - reduced → IMP + Nicotinamide adenine dinucleotide phosphate + Ammonium  (cytosol)
   Genes: WP_003622309.1

19. IMP dehydrogenase, EC 1.1.1.205
   H2O + IMP + Nicotinamide adenine dinucleotide → H+ + Nicotinamide adenine dinucleotide - reduced + Xanthosine 5'-phosphate  (cytosol)
   Genes: WP_003619444.1

20. GMP synthase, EC 6.3.5.2
   ATP + Ammonium + Xanthosine 5'-phosphate → AMP + GMP + 2 H+ + Diphosphate  (cytosol)
   Genes: WP_011544212.1

21. GMP synthase, EC 6.3.5.2
   ATP + L-Glutamine + H2O + Xanthosine 5'-phosphate → AMP + L-Glutamate + GMP + 2 H+ + Diphosphate  (cytosol)
   Genes: WP_003619442.1 or WP_003623539.1 or WP_011544212.1

Genes: WP_011544054.1, WP_003622306.1, WP_003618422.1, WP_011544328.1, WP_011543626.1, WP_003623962.1, WP_003618420.1, WP_041806644.1, WP_011544043.1, WP_011544284.1, WP_011544053.1, WP_003622309.1, WP_011544212.1, WP_003619442.1, WP_003623539.1, WP_003619444.1, WP_003620198.1, WP_003623159.1, WP_004560836.1, WP_041806791.1, WP_003615550.1